Glycerophospholipid metabolism in Companilactobacillus crustorum
Subsystem of Lactobacillus crustorum strain MN047 (Tjmoutinho/Lactobacillus), a genome-scale metabolic model of Companilactobacillus crustorum. It holds 9 reactions and 7 genes.
The model file names no subsystems; reactions are grouped by the subsystem or pathway that their identifiers have in BiGG, VMH, KEGG or MetaCyc, so a group may be only a fragment of its pathway.

reaction | equation | compartment | EC | gene rule | PMID
sn-Glycero-3-phosphocholine glycerophosphohydrolase | H2O + Glycerophosphocholine -> H+ + Glycerol-3-phosphate + Choline | cytosol | 3.1.4.2, 3.1.4.46 | 392416_._4_._peg_._604 | -
sn-Glycerol-3-phosphate:oxygen 2-oxidoreductase | O2 + Glycerol-3-phosphate -> H2O2 + Glycerone-phosphate | cytosol | 1.1.3.21 | 392416_._4_._peg_._119 | -
Acyl-CoA:glycerone-phosphate O-acyltransferase | Glycerone-phosphate + Acyl-CoA <-> CoA + Acylglycerone phosphate | cytosol | 2.3.1.42 | 392416_._4_._peg_._1650 | -
sn-Glycerol-3-phosphate:(acceptor) 2-oxidoreductase | FAD + H+ + Glycerol-3-phosphate <-> Glycerone-phosphate + FADH2 | cytosol | 1.1.5.3, 1.1.99.5 | 392416_._4_._peg_._384 | -
sn-Glycero-3-phosphoethanolamine glycerophosphohydrolase | H2O + Glycerophosphoethanolamine <-> H+ + Glycerol-3-phosphate + Aminoethanol | cytosol | 3.1.4.2, 3.1.4.46 | 392416_._4_._peg_._604 | -
CTP:sn-glycerol-3-phosphate cytidylyltransferase | CTP + Glycerol-3-phosphate -> PPi + CDPglycerol | cytosol | 2.7.7.39 | - | -
ethanolamine ammonia-lyase (acetaldehyde-forming) | Aminoethanol <-> NH3 + Acetaldehyde | cytosol | 4.3.1.7 | 392416_._4_._peg_._1727 | -
ATP:choline phosphotransferase | ATP + Choline <-> ADP + H+ + Phosphocholine | cytosol | 2.7.1.32 | 392416_._4_._peg_._1055 | -
CTP:ethanolamine-phosphate cytidylyltransferase | CTP + Phosphoethanolamine <-> PPi + CDPethanolamine | cytosol | 2.7.7.14 | 392416_._4_._peg_._785 | -

Genes: 392416_._4_._peg_._1727, 392416_._4_._peg_._119, 392416_._4_._peg_._604, 392416_._4_._peg_._785, 392416_._4_._peg_._1055, 392416_._4_._peg_._1650, 392416_._4_._peg_._384